AGORA2 Salmonella enterica subsp enterica serovar Typhimurium str STm1: Tetrahydrobiopterin metabolism
Organism: Salmonella enterica subsp enterica serovar Typhimurium str STm1
3 reactions and 2 genes.

1. 6, 7-Dihydropteridine Reductase (DHPR), EC 1.5.1.34
   6,7-dihydrobiopterin + H+ + NADH -> NAD+ + 5,6,7,8-tetrahydrobiopterin  (cytosol)
   Genes: B571_RS35490

2. GTP Cyclohydrolase I (GTPCI), EC 3.5.4.16
   GTP + H2O -> 7,8-dihydroneopterin 3-triphosphate(4-) + Formate + H+  (cytosol)
   Genes: 1218143.3.2316_1.peg

3. NADPH:6, 7-Dihydropteridine Oxidoreductase Ec:1.5.1.34 (r0398)
   6,7-dihydrobiopterin + H+ + NADPH -> NADP+ + 5,6,7,8-tetrahydrobiopterin  (cytosol)
   Genes: B571_RS35490

Genes: B571_RS35490, 1218143.3.2316_1.peg